Organism: Homo sapiens
Category: Metabolite Pathway / Metabolic

Summary:
A triglyceride (TG, triacylglycerol, TAG, or triacylglyceride) is an ester derived from glycerol and three fatty acids. Triglycerides are the main constituents of body fat in humans and other animals, as well as vegetable fat. They are also present in the blood to enable the bidirectional transference of adipose fat and blood glucose from the liver, and are a major component of human skin oils. (Wikipedia) De novo biosynthesis of triglycerides is also known as the phosphatidic acid pathway, and it is mainly associated with the liver and adipose tissue. All membrane-localized enzymes are coloured dark green in the image. First, dihydroxyacetone phosphate (or glycerone phosphate) from glycolysis is used by the cytosolic enzyme glycerol-3-phosphate dehydrogenase [NAD(+)] to synthesize sn-glycerol 3-phosphate. Second, the mitochondrial outer membrane enzyme glycerol-3-phosphate acyltransferase esterifies an acyl-group to the sn-1 position of sn-glycerol 3-phosphate to form 1-acyl-sn-glycerol 3-phosphate (lysophosphatidic acid or LPA). The next three steps are localized to the endoplasmic reticulum membrane. The enzyme 1-acyl-sn-glycerol-3-phosphate acyltransferase converts LPA into phosphatidic acid (1,2-diacyl-sn-glycerol 3-phosphate) by esterifying an acyl-group to the sn-2 position of the glycerol backbone. Next, magnesium-dependent phosphatidate phosphatase catalyzes the conversion of phosphatidic acid into diacylglycerol. Last, the enzyme diacylglycerol O-acyltransferase synthesizes triacylglycerol from diacylglycerol and a fatty acyl-CoA.

Reactions:
1. NADH + Dihydroxyacetone phosphate + Hydrogen Ion => NAD + Glycerol 3-phosphate; catalysed by Glycerol-3-phosphate dehydrogenase [NAD(+)], cytoplasmic (GPD1)
2. Gondoyl-CoA + Glycerol 3-phosphate => Coenzyme A + LPA(20:1(11Z)/0:0); catalysed by Glycerol-3-phosphate acyltransferase 1, mitochondrial (GPAM)
3. Linoleoyl-CoA + LPA(20:1(11Z)/0:0) => Coenzyme A + PA(20:1(11Z)/18:2(9Z,12Z)); catalysed by 1-acyl-sn-glycerol-3-phosphate acyltransferase alpha (AGPAT1)
4. Water + PA(20:1(11Z)/18:2(9Z,12Z)) => DG(20:1(11Z)/18:2(9Z,12Z)/0:0) + Phosphate; catalysed by Phosphatidate phosphatase LPIN1 (LPIN1)
5. DG(20:1(11Z)/18:2(9Z,12Z)/0:0) + Eicosatetraenoyl-CoA => Coenzyme A + TG(20:1(11Z)/18:2(9Z,12Z)/20:4(8Z,11Z,14Z,17Z)); catalysed by Diacylglycerol O-acyltransferase 1 (DGAT1)

Linked pathways:
Glycolysis via Dihydroxyacetone phosphate

Proteins:
Glycerol-3-phosphate acyltransferase 1, mitochondrial (GPAM, Q9HCL2); Glycerol-3-phosphate dehydrogenase [NAD(+)], cytoplasmic (GPD1, P21695); 1-acyl-sn-glycerol-3-phosphate acyltransferase alpha (AGPAT1, Q99943); Diacylglycerol O-acyltransferase 1 (DGAT1, O75907); Phosphatidate phosphatase LPIN1 (LPIN1, Q14693)

Metabolites:
Coenzyme A; DG(20:1(11Z)/18:2(9Z,12Z)/0:0); Dihydroxyacetone phosphate; Eicosatetraenoyl-CoA; Glycerol 3-phosphate; Gondoyl-CoA; Hydrogen Ion; LPA(20:1(11Z)/0:0); Linoleoyl-CoA; NAD; NADH; PA(20:1(11Z)/18:2(9Z,12Z)); Phosphate; TG(20:1(11Z)/18:2(9Z,12Z)/20:4(8Z,11Z,14Z,17Z)); Water

References:
PMID 18238778, PMID 21873652, PMID 16214399, PMID 8944226, PMID 24549054, PMID 7772607, PMID 14702039, PMID 17974005

Pathway: De Novo Triacylglycerol Biosynthesis TG(20:1(11Z)/18:2(9Z,12Z)/20:4(8Z,11Z,14Z,17Z)) (SMP0022815, PW023690)